One subsystem of Peptostreptococcus_stomatis_DSM_17678 (opencobra/cobratoolbox), a genome-scale metabolic model of Peptostreptococcus stomatis DSM 17678: 4 reactions and 5 genes.

1. adenine phosphoribosyltransferase, EC 2.4.2.7, 2.4.2.8
   Adenine + 5-Phospho-alpha-D-ribose 1-diphosphate => AMP + Diphosphate  (cytosol)
   Genes: g.2602.peg.1586

2. guanine phosphoribosyltransferase, EC 2.4.2.22, 2.4.2.7, 2.4.2.8
   5-Phospho-alpha-D-ribose 1-diphosphate + Guanine => Diphosphate + GMP  (cytosol)
   Genes: g.2602.peg.1299 or g.2602.peg.1414

3. hypoxanthine phosphoribosyltransferase (Hypoxanthine), EC 2.4.2.8
   Hypoxanthine + 5-Phospho-alpha-D-ribose 1-diphosphate => Diphosphate + IMP  (cytosol)
   Genes: g.2602.peg.1414 or g.2602.peg.1299

4. uracil phosphoribosyltransferase, EC 2.4.2.9
   5-Phospho-alpha-D-ribose 1-diphosphate + uracil => Diphosphate + UMP  (cytosol)
   Genes: g.2602.peg.1040 and (g.2602.peg.1040 or g.2602.peg.363)

Subsystem: Nucleotide salvage pathway